Starch and sucrose metabolism in an organism or community that the file does not name
Subsystem of SRR9206348.asm1 (Gibbons-Lab/2021_microbiome_course_data), a genome-scale metabolic model of an organism or community that the file does not name. It holds 10 reactions and 11 genes.
The model file names no subsystems; reactions are grouped by the subsystem or pathway that their identifiers have in BiGG, VMH, KEGG or MetaCyc, so a group may be only a fragment of its pathway.

1. Beta-glucosidase (BGLA), EC 3.2.1.21, 3.2.1.74
   Cellobiose + H2O <-> 2 D-Glucose  (cytosol)
   Genes: k141_0_9 or k141_41_360
   KEGG R00306, R06104; MetaNetX MNXR96241

2. Maltose 6  phosphate glucosidase (MAL6PG), EC 3.2.1.122
   H2O + Maltose 6'-phosphate <-> D-Glucose 6-phosphate + D-Glucose  (cytosol)
   Rhea 20421, 20422; KEGG R00838, R06115; MetaNetX MNXR101336

3. Beta-glucoside kinase (BGLK)
   ATP + Cellobiose + H2O -> ADP + D-Glucose 6-phosphate + D-Glucose + H+  (cytosol)
   Genes: k141_41_497
   MetaNetX MNXR96243

4. RXN-12960 (MAK)
   ATP + Maltose <-> ADP + H+ + Alpha-maltose 1-phosphate  (cytosol)
   Genes: k141_24_71

5. Maltosyltransferase  4 units specific (MALTT)
   2 Alpha-maltose 1-phosphate -> Glycogen 4 units linear glucan + 2 Phosphate  (cytosol)

6. 1 4 alpha glucan branching enzyme  glyg4n   bglyg4n (GLBRAN3)
   Glycogen 4 units linear glucan -> Branching glycogen 4 units  (cytosol)

7. Glycogen debranching enzyme  bglyg4n   glyg4n (GLDBRAN3)
   Branching glycogen 4 units -> Glycogen 4 units linear glucan  (cytosol)
   Genes: k141_3_424

8. Isoamylase (ISOAML)
   Branching glycogen 4 units + H2O -> Maltotetraose  (cytosol)
   Genes: k141_3_424

9. Alpha glucosidase (MALT), EC 3.2.1.20
   H2O + Maltose -> 2 D-Glucose  (cytosol)
   Genes: k141_24_63 or k141_24_71 or k141_24_72 or k141_24_73 or k141_3_137 or k141_48_184
   KEGG R00028; MetaNetX MNXR101350

10. MNXR86162 (PEPA)
   Maltose + Phosphate -> H2O + Maltose 6'-phosphate  (cytosol)
   Genes: k141_10_43